45067.5 (emmamglass/ProbioticsAndWomensHealth): Vitamin B6 metabolism
Organism: Legionella lansingensis
10 reactions and 12 genes.
The model file names no subsystems; reactions are grouped by the subsystem or pathway that their identifiers have in BiGG, VMH, KEGG or MetaCyc, so a group may be only a fragment of its pathway.
Gene identifiers with a prefix, such as samy:DB32_004143, appear to be sequence matches in KEGG and can belong to other species.

- Pyridoxamine phosphate + H2O + O2 => NH3 + Pyridoxal phosphate + H2O2 in the cytosol. 1.4.3.5 (Plastidal), encoded by llg:44548918_01867 or llg:44548918_02439 or llg:44548918_01552 or llg:44548918_00691.
- Pyridoxol + O2 => Pyridoxal + H2O2 in the cytosol. Pyridoxine:oxygen oxidoreductase (deaminating) (EC 1.1.3.12, 1.4.3.5), encoded by llg:44548918_01867 or llg:44548918_02439 or llg:44548918_01552 or llg:44548918_00691.
- NADP + Pyridoxol <=> NADPH + H+ + Pyridoxal in the cytosol. PYRIDOXINE-4-DEHYDROGENASE-RXN (EC 1.1.1.65), encoded by samy:DB32_004143.
- PM + H2O + O2 => NH3 + H2O2 + Pyridoxal in the cytosol. Pyridoxamine:oxygen oxidoreductase (deaminating) (EC 1.4.3.5), encoded by llg:44548918_01867 or llg:44548918_02439 or llg:44548918_01552 or llg:44548918_00691.
- 4-Phosphoerythronate + NAD <=> 2-Oxo-3-hydroxy-4-phosphobutanoate + NADH + H+ in the cytosol. 4-phospho-D-erythronate:NAD+ 2-oxidoreductase (EC 1.1.1.290), encoded by llg:44548918_00815.
- 4-(Phosphonooxy)-threonine + 2-Oxoglutarate <=> L-Glutamate + 2-Oxo-3-hydroxy-4-phosphobutanoate in the cytosol. O-Phospho-4-hydroxy-L-threonine:2-oxoglutarate aminotransferase (EC 2.6.1.52), encoded by llg:44548918_01046.
- NAD + 4-(Phosphonooxy)-threonine <=> 2-Amino-3-oxo-4-phosphonooxybutyrate + NADH + H+ in the cytosol. NAD-dependent threonine 4-phosphate dehydrogenase (EC 1.1.1.262), encoded by rhj:HZY79_12550 or llg:44548918_00209.
- H+ + 2-Amino-3-oxo-4-phosphonooxybutyrate => 3-Amino-2-oxopropyl phosphate + CO2 in the cytosol. rxn05116, encoded by rhj:HZY79_12550 or llg:44548918_00209.
- 1-deoxy-D-xylulose5-phosphate + 3-Amino-2-oxopropyl phosphate => 2 H2O + Phosphate + H+ + Pyridoxine phosphate in the cytosol. pyridoxine 5'-phosphate synthase (EC 2.6.99.2), encoded by tav:G4V39_10210 or ctt:CtCNB1_0984 or llg:44548918_00851.
- Pyridoxine phosphate + O2 => Pyridoxal phosphate + H2O2 in the cytosol. 1.4.3.5 (Plastidal), encoded by llg:44548918_01867 or llg:44548918_02439 or llg:44548918_01552 or llg:44548918_00691.